1403335.5 (emmamglass/PATHGENN): Biotin metabolism
Organism: Porphyromonas gingivalis 381
7 reactions and 7 genes.
The model file names no subsystems; reactions are grouped by the subsystem or pathway that their identifiers have in BiGG, VMH, KEGG or MetaCyc, so a group may be only a fragment of its pathway.
Gene identifiers with a prefix, such as pgn:PGN_0468, appear to be sequence matches in KEGG and can belong to other species.

- O-[S-(6-methoxycarbonylhexanoyl)pantetheine-4'-phosphoryl]-L-serine(1-) residue + H2O ⇌ 7-Hydroxy-7-oxoheptanoyl-[acyl-carrier protein] + Methanol in the cytosol. Pimelyl-[Acyl-Carrier Protein] Methyl Ester Hydrolase (EC 3.1.1.85), encoded by pgn:PGN_0468.
- Pimeloyl-CoA + L-Alanine + H+ ⇌ 8-Amino-7-oxononanoate + CoA + CO2 in the cytosol. 6-Carboxyhexanoyl-Coa:L-Alanine C-Carboxyhexanoyltransferase (Decarboxylating) (EC 2.3.1.47), encoded by pgn:PGN_0938 or pgn:PGN_1721.
- S-Adenosyl-L-methionine + 8-Amino-7-oxononanoate ⇌ S-Adenosyl-4-methylthio-2-oxobutanoate + 7-8-Diaminononanoate in the cytosol. 7,8-diaminonanoate transaminase (EC 2.6.1.62), encoded by pgn:PGN_0133.
- 7-8-Diaminononanoate + ATP + CO2 → Dethiobiotin + ADP + Phosphate + 3 H+ in the cytosol. 7,8-Diaminononanoate:carbon-dioxide cyclo-ligase (EC 6.3.3.3), encoded by pgn:PGN_1997.
- Malonyl-CoA + S-Adenosyl-L-methionine ⇌ Malonyl-CoA methyl ester + S-Adenosyl-homocysteine in the cytosol. S-Adenosyl-L-Methionine:Malonyl-Coa O-Methyltransferase (EC 2.1.1.197), encoded by pgn:PGN_0469.
- BIOT + ATP → Biotinyl-5-AMP + PPi in the cytosol. Biotin:CoA ligase (AMP-forming) (EC 6.2.1.11, 6.3.4.10, 6.3.4.11), encoded by pgn:PGN_0512.
- Apo-[carboxylase] + Biotinyl-5-AMP ⇌ Holo-[carboxylase] + AMP + 2 H+ in the cytosol. Biotinyl-5'-AMP:apo-[carboxylase] ligase (AMP-forming) (EC 6.3.4.10, 6.3.4.11, 6.3.4.15), encoded by pgn:PGN_0512.

Genes: pgn:PGN_0468, pgn:PGN_0938, pgn:PGN_1721, pgn:PGN_0469, pgn:PGN_1997, pgn:PGN_0133, pgn:PGN_0512